Butanoate metabolism in Homo sapiens
Subsystem of model_modified (SysBioChalmers/EnzymeConstrained_humanModels), a genome-scale metabolic model of Homo sapiens. It holds 7 reactions and 16 genes.

reaction | equation | compartment | EC | gene rule | PMID
HMR_1436 | acetoacetate + ATP + CoA => acetoacetyl-CoA + AMP + PPi | cytosol | 6.2.1.16 | AACS | 4073493
HMR_1434 | acetoacetyl-CoA + CoA <=> 2 acetyl-CoA | cytosol | 2.3.1.9 | ACAT2 | 10064897, 10806397, 1121274, 11330060, 15733928, 1679347, 16927236, 17236799, 1735445, 1979337, 3194209, 6131897, 6378901, 7911016, 8241273
HMR_3163 | butyryl-CoA + FAD => crotonyl-CoA + FADH2 | mitochondria | 1.3.99.3 | ACAD10 or ACADM or ACADS or ACAD8 or ACAD9 or ACADSB or ACAD11 | 13295225, 3597357
HMR_7709 | (R)-3-hydroxybutanoyl-CoA <=> crotonyl-CoA + H2O | mitochondria | 4.2.1.55 | ECHDC2 | -
HMR_4461 | (R)-3-hydroxybutanoate + NAD+ <=> acetoacetate + H+ + NADH | mitochondria | 1.1.1.30 | BDH1 or BDH2 | 1639787, 3355176, 3705199, 475768, 719045, 7686368, 8608144, 8679568
HMR_4604 | acetoacetyl-CoA + acetyl-CoA + H2O => CoA + H+ + HMG-CoA | peroxisome | 2.3.3.10 | HMGCS1 | 11087424, 11108725, 1358203, 7893153
HMR_5351 | 2-hydroxybutyrate + NAD+ <=> 2-oxobutyrate + H+ + NADH | cytosol | 1.1.1.27 | LDHB or UEVLD or LDHC | -

Genes: ACAT2, AACS, ACAD10, ACADM, ACADS, ACAD8, ACAD9, ACADSB, ACAD11, BDH1, BDH2, HMGCS1, LDHB, UEVLD, LDHC, ECHDC2